MAGs_co_8030 (ParkinsonLab/ChickenGIT_modeling): starch biosynthesis
Organism: an organism or community that the file does not name
5 reactions and 1 gene.

1. alpha-D-Glucose 1-phosphate 1,6-phosphomutase, EC 5.4.2.2, 2.7.5.1
   Glucose-1-phosphate <-> D-glucose-6-phosphate  (cytosol)
   Genes: MAGs_co_8030_fna5_6512_5205

2. D-Ribose 1,5-phosphomutase, EC 5.4.2.2, 2.7.5.1
   Ribose 1-phosphate <-> ribose-5-phosphate  (cytosol)
   Genes: MAGs_co_8030_fna5_6512_5205

3. alpha-D-Hexose 1-phosphate 1,6-phosphomutase, EC 5.4.2.2, 2.7.5.1
   alpha-D-Hexose 1-phosphate <-> alpha-D-Hexose 6-phosphate  (cytosol)
   Genes: MAGs_co_8030_fna5_6512_5205

4. alpha-D-glucose 1,6-phosphomutase, EC 5.4.2.2, 2.7.5.1
   Glucose-1-phosphate <-> beta-D-Glucose 6-phosphate  (cytosol)
   Genes: MAGs_co_8030_fna5_6512_5205

5. D-Ribose 1,5-phosphomutase, EC 5.4.2.2, 2.7.5.1
   Ribose 1-phosphate <-> alpha-D-Ribose 5-phosphate  (cytosol)
   Genes: MAGs_co_8030_fna5_6512_5205